# Biosynthesis of secondary metabolites - Staphylococcus lloydii (part 1 of 2)
KEGG pathway sllo01110
Organism: Staphylococcus lloydii (Prokaryotes > Bacteria > Bacilli > Staphylococcus)
Genes are placed on KEGG's reference pathway by orthology. The organism may not use every step.
Class: Pathway map

## Valine/isoleucine biosynthesis, pyruvate => valine / 2-oxobutanoate => isoleucine (module M00019, complete in this genome)
1) Pyruvate <=> (S)-2-Acetolactate. (S)-2-Acetolactate + CO2 <=> 2 Pyruvate (R00226, EC 2.2.1.6). Catalysed by acetolactate synthase I/II/III large subunit: alsS (ISP08_00600), alsS (ISP08_00720), ilvB (ISP08_04355); acetolactate synthase I/III small subunit: ilvN (ISP08_04350).
2) (S)-2-Acetolactate <=> 3-Hydroxy-3-methyl-2-oxobutanoic acid (R05071, EC 1.1.1.86). Catalysed by ketol-acid reductoisomerase: ilvC (ISP08_04345).
3) 3-Hydroxy-3-methyl-2-oxobutanoic acid <=> (R)-2,3-Dihydroxy-3-methylbutanoate. (R)-2,3-Dihydroxy-3-methylbutanoate + NADP+ <=> 3-Hydroxy-3-methyl-2-oxobutanoic acid + NADPH + H+ (R04440, EC 1.1.1.86). Catalysed by ketol-acid reductoisomerase: ilvC.
- Alternative to steps 2-3: (S)-2-Acetolactate => (R)-2,3-Dihydroxy-3-methylbutanoate. (R)-2,3-Dihydroxy-3-methylbutanoate + NADP+ <=> (S)-2-Acetolactate + NADPH + H+ (R04439, EC 1.1.1.86). Catalysed by ketol-acid reductoisomerase: ilvC.
4) (R)-2,3-Dihydroxy-3-methylbutanoate <=> 3-Methyl-2-oxobutanoic acid. (R)-2,3-Dihydroxy-3-methylbutanoate <=> 3-Methyl-2-oxobutanoic acid + H2O (R04441, EC 4.2.1.9). Catalysed by dihydroxy-acid dehydratase: ilvD (ISP08_01480), ilvD (ISP08_04360).
5) 3-Methyl-2-oxobutanoic acid <=> L-Valine. L-Valine + 2-Oxoglutarate <=> 3-Methyl-2-oxobutanoic acid + L-Glutamate (R01214, EC 2.6.1.42). Catalysed by branched-chain amino acid aminotransferase: ISP08_10935.
6) New starting compound: 2-Oxobutanoate <=> (S)-2-Aceto-2-hydroxybutanoate. Pyruvate + 2-Oxobutanoate <=> (S)-2-Aceto-2-hydroxybutanoate + CO2 (R08648, EC 2.2.1.6). Catalysed by acetolactate synthase I/II/III large subunit: alsS, ilvB; acetolactate synthase I/III small subunit: ilvN.
7) (S)-2-Aceto-2-hydroxybutanoate <=> (R)-3-Hydroxy-3-methyl-2-oxopentanoate (R05069, EC 1.1.1.86). Catalysed by ketol-acid reductoisomerase: ilvC.
8) (R)-3-Hydroxy-3-methyl-2-oxopentanoate <=> (R)-2,3-Dihydroxy-3-methylpentanoate. (R)-2,3-Dihydroxy-3-methylpentanoate + NADP+ <=> (R)-3-Hydroxy-3-methyl-2-oxopentanoate + NADPH + H+ (R05068, EC 1.1.1.86). Catalysed by ketol-acid reductoisomerase: ilvC.
9) (R)-2,3-Dihydroxy-3-methylpentanoate <=> (S)-3-Methyl-2-oxopentanoic acid. (R)-2,3-Dihydroxy-3-methylpentanoate <=> (S)-3-Methyl-2-oxopentanoic acid + H2O (R05070, EC 4.2.1.9). Catalysed by dihydroxy-acid dehydratase: ilvD.
10) (S)-3-Methyl-2-oxopentanoic acid <=> L-Isoleucine. L-Isoleucine + 2-Oxoglutarate <=> (S)-3-Methyl-2-oxopentanoic acid + L-Glutamate (R02199, EC 2.6.1.42). Catalysed by branched-chain amino acid aminotransferase: ISP08_10935.

## Riboflavin biosynthesis, plants and bacteria, GTP => riboflavin/FMN/FAD (module M00125, complete in this genome)
1) GTP <=> 2,5-Diamino-6-(5-phospho-D-ribosylamino)pyrimidin-4(3H)-one. GTP + 4 H2O <=> Formate + 2,5-Diamino-6-(5-phospho-D-ribosylamino)pyrimidin-4(3H)-one + 2 Orthophosphate (R00425, EC 3.5.4.25). Catalysed by 3,4-dihydroxy 2-butanone 4-phosphate synthase / GTP cyclohydrolase II: ribB (ISP08_05445).
2) 2,5-Diamino-6-(5-phospho-D-ribosylamino)pyrimidin-4(3H)-one <=> 5-Amino-6-(5'-phosphoribosylamino)uracil. 2,5-Diamino-6-(5-phospho-D-ribosylamino)pyrimidin-4(3H)-one + H2O <=> 5-Amino-6-(5'-phosphoribosylamino)uracil + Ammonia (R03459, EC 3.5.4.26). Catalysed by diaminohydroxyphosphoribosylaminopyrimidine deaminase / 5-amino-6-(5-phosphoribosylamino)uracil reductase: ribD (ISP08_05435).
3) 5-Amino-6-(5'-phosphoribosylamino)uracil <=> 5-Amino-6-(5'-phospho-D-ribitylamino)uracil. 5-Amino-6-(5'-phospho-D-ribitylamino)uracil + NADP+ <=> 5-Amino-6-(5'-phosphoribosylamino)uracil + NADPH + H+ (R03458, EC 1.1.1.193). Catalysed by diaminohydroxyphosphoribosylaminopyrimidine deaminase / 5-amino-6-(5-phosphoribosylamino)uracil reductase: ribD.
4) 5-Amino-6-(5'-phospho-D-ribitylamino)uracil <=> 5-Amino-6-(1-D-ribitylamino)uracil. 5-Amino-6-(5'-phospho-D-ribitylamino)uracil + H2O <=> 5-Amino-6-(1-D-ribitylamino)uracil + Orthophosphate (R07280, EC 3.1.3.104). Catalysed by FMN hydrolase / 5-amino-6-(5-phospho-D-ribitylamino)uracil phosphatase: ISP08_02410; 5-amino-6-(5-phospho-D-ribitylamino)uracil phosphatase: ISP08_09070.
5) New starting compound: D-Ribulose 5-phosphate <=> L-3,4-Dihydroxybutan-2-one 4-phosphate. D-Ribulose 5-phosphate <=> L-3,4-Dihydroxybutan-2-one 4-phosphate + Formate (R07281, EC 4.1.99.12). Catalysed by 3,4-dihydroxy 2-butanone 4-phosphate synthase / GTP cyclohydrolase II: ribB.
6) 5-Amino-6-(1-D-ribitylamino)uracil + L-3,4-Dihydroxybutan-2-one 4-phosphate <=> 6,7-Dimethyl-8-(D-ribityl)lumazine. 5-Amino-6-(1-D-ribitylamino)uracil + L-3,4-Dihydroxybutan-2-one 4-phosphate <=> 6,7-Dimethyl-8-(D-ribityl)lumazine + 2 H2O + Orthophosphate (R04457, EC 2.5.1.78). Catalysed by 6,7-dimethyl-8-ribityllumazine synthase: ISP08_05450.
7) 6,7-Dimethyl-8-(D-ribityl)lumazine <=> Riboflavin. 2 6,7-Dimethyl-8-(D-ribityl)lumazine <=> Riboflavin + 5-Amino-6-(1-D-ribitylamino)uracil (R00066, EC 2.5.1.9). Catalysed by riboflavin synthase: ribE (ISP08_05440).
8) Riboflavin <=> FMN. ATP + Riboflavin <=> ADP + FMN (R00549, EC 2.7.1.26). Catalysed by riboflavin kinase / FMN adenylyltransferase: ISP08_07745.
9) FMN <=> FAD. ATP + FMN <=> Diphosphate + FAD (R00161, EC 2.7.7.2). Catalysed by riboflavin kinase / FMN adenylyltransferase: ISP08_07745.

## Menaquinone biosynthesis, chorismate (+ polyprenyl-PP) => menaquinol (module M00116, complete in this genome)
1) Chorismate <=> Isochorismate (R01717, EC 5.4.4.2). Catalysed by menaquinone-specific isochorismate synthase: ISP08_08790.
2) Isochorismate <=> 2-Succinyl-5-enolpyruvyl-6-hydroxy-3-cyclohexene-1-carboxylate. Isochorismate + 2-Oxoglutarate <=> 2-Succinyl-5-enolpyruvyl-6-hydroxy-3-cyclohexene-1-carboxylate + CO2 (R08165, EC 2.2.1.9). Catalysed by 2-succinyl-5-enolpyruvyl-6-hydroxy-3-cyclohexene-1-carboxylate synthase: menD (ISP08_08785).
3) 2-Succinyl-5-enolpyruvyl-6-hydroxy-3-cyclohexene-1-carboxylate <=> (1R,6R)-6-Hydroxy-2-succinylcyclohexa-2,4-diene-1-carboxylate. 2-Succinyl-5-enolpyruvyl-6-hydroxy-3-cyclohexene-1-carboxylate <=> (1R,6R)-6-Hydroxy-2-succinylcyclohexa-2,4-diene-1-carboxylate + Pyruvate (R08166, EC 4.2.99.20). Catalysed by 2-succinyl-6-hydroxy-2,4-cyclohexadiene-1-carboxylate synthase: menH (ISP08_08780).
4) (1R,6R)-6-Hydroxy-2-succinylcyclohexa-2,4-diene-1-carboxylate <=> 2-Succinylbenzoate. 2-Succinylbenzoate + H2O <=> (1R,6R)-6-Hydroxy-2-succinylcyclohexa-2,4-diene-1-carboxylate (R04031, EC 4.2.1.113). Catalysed by o-succinylbenzoate synthase: menC (ISP08_05335).
5) 2-Succinylbenzoate <=> 2-Succinylbenzoyl-CoA. ATP + 2-Succinylbenzoate + CoA <=> AMP + Diphosphate + 2-Succinylbenzoyl-CoA (R04030, EC 6.2.1.26). Catalysed by o-succinylbenzoate---CoA ligase: menE (ISP08_05330).
6) 2-Succinylbenzoyl-CoA <=> 1,4-Dihydroxy-2-naphthoyl-CoA. 2-Succinylbenzoyl-CoA <=> 1,4-Dihydroxy-2-naphthoyl-CoA + H2O (R07263, EC 4.1.3.36). Catalysed by naphthoate synthase: menB (ISP08_08775).
7) 1,4-Dihydroxy-2-naphthoyl-CoA <=> 1,4-Dihydroxy-2-naphthoate. 1,4-Dihydroxy-2-naphthoyl-CoA + H2O <=> 1,4-Dihydroxy-2-naphthoate + CoA (R07262, EC 3.1.2.28). Catalysed by 1,4-dihydroxy-2-naphthoyl-CoA hydrolase: ISP08_09200.
8) 1,4-Dihydroxy-2-naphthoate + all-trans-Polyprenyl diphosphate <=> Demethylmenaquinol. all-trans-Polyprenyl diphosphate + 1,4-Dihydroxy-2-naphthoate <=> Demethylmenaquinol + Diphosphate + CO2 (R10757, EC 2.5.1.74). Catalysed by 1,4-dihydroxy-2-naphthoate polyprenyltransferase: ISP08_08795.
9) Demethylmenaquinol <=> Menaquinol. Demethylmenaquinol + S-Adenosyl-L-methionine <=> Menaquinol + S-Adenosyl-L-homocysteine (R09736, EC 2.1.1.163). Catalysed by demethylmenaquinone methyltransferase / 2-methoxy-6-polyprenyl-1,4-benzoquinol methylase: ISP08_06830.

## Siroheme biosynthesis, glutamyl-tRNA => siroheme (module M00846, complete in this genome)
1) L-Glutamyl-tRNA(Glu) <=> (S)-4-Amino-5-oxopentanoate. L-Glutamyl-tRNA(Glu) + NADPH + H+ <=> (S)-4-Amino-5-oxopentanoate + tRNA(Glu) + NADP+ (R04109, EC 1.2.1.70). Catalysed by glutamyl-tRNA reductase: ISP08_05910.
2) (S)-4-Amino-5-oxopentanoate <=> 5-Aminolevulinate. 5-Aminolevulinate <=> (S)-4-Amino-5-oxopentanoate (R02272, EC 5.4.3.8). Catalysed by glutamate-1-semialdehyde 2,1-aminomutase: ISP08_04825, hemL (ISP08_05935).
3) 5-Aminolevulinate <=> Porphobilinogen. 2 5-Aminolevulinate <=> Porphobilinogen + 2 H2O (R00036, EC 4.2.1.24). Catalysed by porphobilinogen synthase: hemB (ISP08_05930).
4) Porphobilinogen <=> Hydroxymethylbilane. 4 Porphobilinogen + H2O <=> Hydroxymethylbilane + 4 Ammonia (R00084, EC 2.5.1.61). Catalysed by hydroxymethylbilane synthase: hemC (ISP08_05920).
5) Hydroxymethylbilane <=> Uroporphyrinogen III. Hydroxymethylbilane <=> Uroporphyrinogen III + H2O (R03165, EC 4.2.1.75). Catalysed by uroporphyrinogen-III synthase: ISP08_05925.
6) Uroporphyrinogen III <=> Precorrin 2. 2 S-Adenosyl-L-methionine + Uroporphyrinogen III <=> 2 S-Adenosyl-L-homocysteine + Precorrin 2 (R03194, EC 2.1.1.107). Catalysed by uroporphyrin-III C-methyltransferase: cobA (ISP08_01675).
7) Precorrin 2 <=> Sirohydrochlorin. Precorrin 2 + NAD+ <=> Sirohydrochlorin + NADH + H+ (R03947, EC 1.3.1.76). Catalysed by precorrin-2 dehydrogenase: ISP08_01685.
8) Sirohydrochlorin <=> Siroheme. Siroheme + 2 H+ <=> Fe2+ + Sirohydrochlorin (R02864, EC 4.99.1.4). Catalysed by sirohydrochlorin ferrochelatase: ISP08_01680.

## Shikimate pathway, phosphoenolpyruvate + erythrose-4P => chorismate (module M00022, complete in this genome)
1) Phosphoenolpyruvate + D-Erythrose 4-phosphate <=> 2-Dehydro-3-deoxy-D-arabino-heptonate 7-phosphate. Phosphoenolpyruvate + D-Erythrose 4-phosphate + H2O <=> 2-Dehydro-3-deoxy-D-arabino-heptonate 7-phosphate + Orthophosphate (R01826, EC 2.5.1.54). Catalysed by 3-deoxy-7-phosphoheptulonate synthase / chorismate mutase: ISP08_05590.
2) 2-Dehydro-3-deoxy-D-arabino-heptonate 7-phosphate <=> 3-Dehydroquinate. 2-Dehydro-3-deoxy-D-arabino-heptonate 7-phosphate <=> 3-Dehydroquinate + Orthophosphate (R03083, EC 4.2.3.4). Catalysed by 3-dehydroquinate synthase: ISP08_06850.
3) 3-Dehydroquinate <=> 3-Dehydroshikimate. 3-Dehydroquinate <=> 3-Dehydroshikimate + H2O (R03084, EC 4.2.1.10). Catalysed by 3-dehydroquinate dehydratase I: ISP08_09385.
4) 3-Dehydroshikimate <=> Shikimate. Shikimate + NADP+ <=> 3-Dehydroshikimate + NADPH + H+ (R02413, EC 1.1.1.25). Catalysed by shikimate dehydrogenase: aroE (ISP08_06255).
5) Shikimate <=> Shikimate 3-phosphate. ATP + Shikimate <=> ADP + Shikimate 3-phosphate (R02412, EC 2.7.1.71). Catalysed by shikimate kinase: ISP08_06540.
6) Shikimate 3-phosphate <=> 5-O-(1-Carboxyvinyl)-3-phosphoshikimate. Phosphoenolpyruvate + Shikimate 3-phosphate <=> Orthophosphate + 5-O-(1-Carboxyvinyl)-3-phosphoshikimate (R03460, EC 2.5.1.19). Catalysed by 3-phosphoshikimate 1-carboxyvinyltransferase: aroA (ISP08_06855).
7) 5-O-(1-Carboxyvinyl)-3-phosphoshikimate <=> Chorismate. 5-O-(1-Carboxyvinyl)-3-phosphoshikimate <=> Chorismate + Orthophosphate (R01714, EC 4.2.3.5). Catalysed by chorismate synthase: aroC (ISP08_06845).

## Tryptophan biosynthesis, chorismate => tryptophan (module M00023, complete in this genome)
1) Chorismate <=> Anthranilate. Chorismate + Ammonia <=> Anthranilate + Pyruvate + H2O (R00985, EC 4.1.3.27). Catalysed by anthranilate synthase component I: ISP08_07290; anthranilate synthase component II: ISP08_07285. Alternatively: Chorismate + L-Glutamine <=> Anthranilate + Pyruvate + L-Glutamate (R00986, EC 4.1.3.27). Catalysed by anthranilate synthase component I: ISP08_07290; anthranilate synthase component II: ISP08_07285.
2) Anthranilate <=> N-(5-Phospho-D-ribosyl)anthranilate. N-(5-Phospho-D-ribosyl)anthranilate + Diphosphate <=> Anthranilate + 5-Phospho-alpha-D-ribose 1-diphosphate (R01073, EC 2.4.2.18). Catalysed by anthranilate phosphoribosyltransferase: trpD (ISP08_07280).
3) N-(5-Phospho-D-ribosyl)anthranilate <=> 1-(2-Carboxyphenylamino)-1-deoxy-D-ribulose 5-phosphate (R03509, EC 5.3.1.24). Catalysed by phosphoribosylanthranilate isomerase: ISP08_07270.
4) 1-(2-Carboxyphenylamino)-1-deoxy-D-ribulose 5-phosphate <=> Indoleglycerol phosphate. 1-(2-Carboxyphenylamino)-1-deoxy-D-ribulose 5-phosphate <=> Indoleglycerol phosphate + CO2 + H2O (R03508, EC 4.1.1.48). Catalysed by indole-3-glycerol phosphate synthase: trpC (ISP08_07275).
5) Indoleglycerol phosphate <=> L-Tryptophan. L-Serine + Indoleglycerol phosphate <=> L-Tryptophan + D-Glyceraldehyde 3-phosphate + H2O (R02722, EC 4.2.1.20). Catalysed by tryptophan synthase alpha chain: ISP08_07260; tryptophan synthase beta chain: trpB (ISP08_07265).

## Threonine biosynthesis, aspartate => homoserine => threonine (module M00018, complete in this genome)
1) L-Aspartate <=> 4-Phospho-L-aspartate. ATP + L-Aspartate <=> ADP + 4-Phospho-L-aspartate (R00480, EC 2.7.2.4). Catalysed by aspartate kinase: ISP08_07185, ISP08_07500.
2) 4-Phospho-L-aspartate <=> L-Aspartate 4-semialdehyde. L-Aspartate 4-semialdehyde + Orthophosphate + NADP+ <=> 4-Phospho-L-aspartate + NADPH + H+ (R02291, EC 1.2.1.11). Catalysed by aspartate-semialdehyde dehydrogenase: ISP08_07180.
3) L-Aspartate 4-semialdehyde <=> L-Homoserine. L-Homoserine + NAD+ <=> L-Aspartate 4-semialdehyde + NADH + H+ (R01773, EC 1.1.1.3). Catalysed by homoserine dehydrogenase: ISP08_07495. Alternatively: L-Homoserine + NADP+ <=> L-Aspartate 4-semialdehyde + NADPH + H+ (R01775, EC 1.1.1.3). Catalysed by homoserine dehydrogenase: ISP08_07495.
4) L-Homoserine <=> O-Phospho-L-homoserine. ATP + L-Homoserine <=> ADP + O-Phospho-L-homoserine (R01771, EC 2.7.1.39). Catalysed by homoserine kinase: ISP08_07485.
5) O-Phospho-L-homoserine <=> L-Threonine. O-Phospho-L-homoserine + H2O <=> L-Threonine + Orthophosphate (R01466, EC 4.2.3.1). Catalysed by threonine synthase: ISP08_07490.

## Pantothenate biosynthesis, valine/L-aspartate => pantothenate (module M00119, complete in this genome)
1) L-Valine <=> 3-Methyl-2-oxobutanoic acid. Reaction R01214 (ISP08_10935), as in step 5 of module M00019.
2) 3-Methyl-2-oxobutanoic acid <=> 2-Dehydropantoate. 5,10-Methylenetetrahydrofolate + 3-Methyl-2-oxobutanoic acid + H2O <=> Tetrahydrofolate + 2-Dehydropantoate (R01226, EC 2.1.2.11). Catalysed by 3-methyl-2-oxobutanoate hydroxymethyltransferase: panB (ISP08_01855).
3) 2-Dehydropantoate <=> (R)-Pantoate. (R)-Pantoate + NADP+ <=> 2-Dehydropantoate + NADPH + H+ (R02472, EC 1.1.1.169). Catalysed by 2-dehydropantoate 2-reductase: ISP08_01850, panE (ISP08_02030), ISP08_12145.
4) New starting compound: L-Aspartate <=> beta-Alanine. L-Aspartate <=> beta-Alanine + CO2 (R00489, EC 4.1.1.11). Catalysed by aspartate 1-decarboxylase: ISP08_01865.
5) (R)-Pantoate + beta-Alanine <=> Pantothenate. ATP + (R)-Pantoate + beta-Alanine <=> AMP + Diphosphate + Pantothenate (R02473, EC 6.3.2.1). Catalysed by pantoate--beta-alanine ligase: ISP08_01860.

## Staphyloxanthin biosynthesis, bacteria, farnesyl-PP => staphyloxanthin (module M01038, complete in this genome)
1) trans,trans-Farnesyl diphosphate <=> Presqualene diphosphate. 2 trans,trans-Farnesyl diphosphate <=> Diphosphate + Presqualene diphosphate (R00702, EC 2.5.1.21, 2.5.1.96). Catalysed by farnesyl-diphosphate farnesyltransferase: ISP08_12280; 4,4'-diapophytoene synthase: ISP08_00320.
2) Presqualene diphosphate <=> 4,4'-Diapophytoene. Presqualene diphosphate <=> 4,4'-Diapophytoene + Diphosphate (R09793, EC 2.5.1.96). Catalysed by 4,4'-diapophytoene synthase: ISP08_00320.
3) 4,4'-Diapophytoene <=> 4,4'-Diaponeurosporene. 4,4'-Diapophytoene + 3 FAD <=> 4,4'-Diaponeurosporene + 3 FADH2 (R07653, EC 1.3.8.2). Catalysed by 4,4'-diapophytoene desaturase: crtI (ISP08_00325).
4) 4,4'-Diaponeurosporene => 4,4'-Diaponeurosporen-4-al. 4,4'-Diaponeurosporene + 2 Reduced acceptor + 2 Oxygen <=> 4,4'-Diaponeurosporen-4-al + 2 Acceptor + 3 H2O (R09727, EC 1.14.99.44). Catalysed by diapolycopene oxygenase: ISP08_00310.
5) 4,4'-Diaponeurosporen-4-al => 4,4'-Diaponeurosporenic acid. 4,4'-Diaponeurosporen-4-al + Reduced acceptor + Oxygen <=> 4,4'-Diaponeurosporenic acid + Acceptor + H2O (R09728, EC 1.2.99.-). Catalysed by 4,4'-diapolycopenoate synthase / 4,4'-diaponeurosporenal dehydrogenase: ISP08_04560; diapolycopene oxygenase: ISP08_00310.
6) 4,4'-Diaponeurosporenic acid <=> Glucosyl-4,4'-diaponeurosporenoate (R07655, EC 2.4.1.-). Catalysed by 4,4'-diaponeurosporenoate glycosyltransferase: ISP08_00315.
7) Glucosyl-4,4'-diaponeurosporenoate <=> Staphyloxanthin (R07656, EC 2.3.1.-). Catalysed by glycosyl-4,4'-diaponeurosporenoate acyltransferase: ISP08_00305.

## Leucine biosynthesis, 2-oxoisovalerate => 2-oxoisocaproate (module M00432, complete in this genome)
1) 3-Methyl-2-oxobutanoic acid + Acetyl-CoA <=> alpha-Isopropylmalate. alpha-Isopropylmalate + CoA <=> Acetyl-CoA + 3-Methyl-2-oxobutanoic acid + H2O (R01213, EC 2.3.3.13). Catalysed by 2-isopropylmalate synthase: ISP08_04340.
2) alpha-Isopropylmalate <=> (2R,3S)-3-Isopropylmalate. alpha-Isopropylmalate <=> 2-Isopropylmaleate + H2O (R03968, EC 4.2.1.33). Catalysed by 3-isopropylmalate/(R)-2-methylmalate dehydratase large subunit: leuC (ISP08_04330); 3-isopropylmalate/(R)-2-methylmalate dehydratase small subunit: leuD (ISP08_04325). Then: (2R,3S)-3-Isopropylmalate <=> 2-Isopropylmaleate + H2O (R04001, EC 4.2.1.33). Catalysed by 3-isopropylmalate/(R)-2-methylmalate dehydratase large subunit: leuC; 3-isopropylmalate/(R)-2-methylmalate dehydratase small subunit: leuD.
3) (2R,3S)-3-Isopropylmalate => 4-Methyl-2-oxopentanoate. (2R,3S)-3-Isopropylmalate + NAD+ <=> (2S)-2-Isopropyl-3-oxosuccinate + NADH + H+ (R04426, EC 1.1.1.85). Catalysed by 3-isopropylmalate dehydrogenase: leuB (ISP08_04335). Then: 4-Methyl-2-oxopentanoate + CO2 <=> (2S)-2-Isopropyl-3-oxosuccinate (R01652). Non-enzymatic.

## C10-C20 isoprenoid biosynthesis, bacteria (module M00364, complete in this genome)
1) Dimethylallyl diphosphate + Isopentenyl diphosphate <=> Geranyl diphosphate. Dimethylallyl diphosphate + Isopentenyl diphosphate <=> Diphosphate + Geranyl diphosphate (R01658, EC 2.5.1.1). Catalysed by geranylgeranyl diphosphate synthase, type II: ISP08_06620.
2) Geranyl diphosphate + Isopentenyl diphosphate <=> trans,trans-Farnesyl diphosphate. Geranyl diphosphate + Isopentenyl diphosphate <=> Diphosphate + trans,trans-Farnesyl diphosphate (R02003, EC 2.5.1.10). Catalysed by geranylgeranyl diphosphate synthase, type II: ISP08_06620.
3) trans,trans-Farnesyl diphosphate + Isopentenyl diphosphate <=> Geranylgeranyl diphosphate. trans,trans-Farnesyl diphosphate + Isopentenyl diphosphate <=> Diphosphate + Geranylgeranyl diphosphate (R02061, EC 2.5.1.29). Catalysed by geranylgeranyl diphosphate synthase, type II: ISP08_06620.

## Staphyloferrin A biosynthesis, L-ornithine => staphyloferrin A (module M00876, complete in this genome)
1) L-Ornithine <=> D-Ornithine (R00672, EC 5.1.1.12). Catalysed by ornithine racemase: ISP08_03710.
2) D-Ornithine + Citrate <=> N5-Citryl-D-ornithine. D-Ornithine + Citrate + ATP <=> N5-Citryl-D-ornithine + AMP + Diphosphate (R12353, EC 6.3.2.58). Catalysed by D-ornithine---citrate ligase: ISP08_03695.
3) N5-Citryl-D-ornithine + Citrate <=> Staphyloferrin A. N5-Citryl-D-ornithine + Citrate + ATP <=> Staphyloferrin A + AMP + Diphosphate (R12354, EC 6.3.2.57). Catalysed by staphyloferrin A synthase: ISP08_03705.

## Cysteine biosynthesis, serine => cysteine (module M00021, complete in this genome)
1) L-Serine <=> O-Acetyl-L-serine. L-Serine + Acetyl-CoA <=> O-Acetyl-L-serine + CoA (R00586, EC 2.3.1.30). Catalysed by serine O-acetyltransferase: cysE (ISP08_11210).
2) O-Acetyl-L-serine + Hydrogen sulfide <=> L-Cysteine. O-Acetyl-L-serine + Hydrogen sulfide <=> L-Cysteine + Acetate (R00897, EC 2.5.1.47). Catalysed by cysteine synthase: cysK (ISP08_11370).

## Histidine biosynthesis, PRPP => histidine (module M00026, partly present)
1) 5-Phospho-alpha-D-ribose 1-diphosphate <=> 1-(5-Phospho-D-ribosyl)-ATP. 1-(5-Phospho-D-ribosyl)-ATP + Diphosphate <=> ATP + 5-Phospho-alpha-D-ribose 1-diphosphate (R01071, EC 2.4.2.17). Catalysed by ATP phosphoribosyltransferase: ISP08_02590.
2) 1-(5-Phospho-D-ribosyl)-ATP <=> Phosphoribosyl-AMP. 1-(5-Phospho-D-ribosyl)-ATP + H2O <=> Phosphoribosyl-AMP + Diphosphate (R04035, EC 3.6.1.31). Catalysed by phosphoribosyl-AMP cyclohydrolase / phosphoribosyl-ATP pyrophosphohydrolase: ISP08_02555.
3) Phosphoribosyl-AMP <=> 5-(5-Phospho-D-ribosylaminoformimino)-1-(5-phosphoribosyl)-imidazole-4-carboxamide. Phosphoribosyl-AMP + H2O <=> 5-(5-Phospho-D-ribosylaminoformimino)-1-(5-phosphoribosyl)-imidazole-4-carboxamide (R04037, EC 3.5.4.19). Catalysed by phosphoribosyl-AMP cyclohydrolase / phosphoribosyl-ATP pyrophosphohydrolase: ISP08_02555.
4) 5-(5-Phospho-D-ribosylaminoformimino)-1-(5-phosphoribosyl)-imidazole-4-carboxamide <=> N-(5'-Phospho-D-1'-ribulosylformimino)-5-amino-1-(5''-phospho-D-ribosyl)-4-imidazolecarboxamide (R04640, EC 5.3.1.16). Catalysed by phosphoribosylformimino-5-aminoimidazole carboxamide ribotide isomerase: ISP08_02565.
5) N-(5'-Phospho-D-1'-ribulosylformimino)-5-amino-1-(5''-phospho-D-ribosyl)-4-imidazolecarboxamide <=> D-erythro-1-(Imidazol-4-yl)glycerol 3-phosphate. N-(5'-Phospho-D-1'-ribulosylformimino)-5-amino-1-(5''-phospho-D-ribosyl)-4-imidazolecarboxamide + L-Glutamine <=> D-erythro-1-(Imidazol-4-yl)glycerol 3-phosphate + 1-(5'-Phosphoribosyl)-5-amino-4-imidazolecarboxamide + L-Glutamate (R04558, EC 4.3.2.10). Catalysed by imidazole glycerol-phosphate synthase subunit HisF: hisF (ISP08_02560); imidazole glycerol-phosphate synthase subunit HisH: hisH (ISP08_02570).
6) D-erythro-1-(Imidazol-4-yl)glycerol 3-phosphate <=> 3-(Imidazol-4-yl)-2-oxopropyl phosphate. D-erythro-1-(Imidazol-4-yl)glycerol 3-phosphate <=> 3-(Imidazol-4-yl)-2-oxopropyl phosphate + H2O (R03457, EC 4.2.1.19). Catalysed by imidazoleglycerol-phosphate dehydratase: hisB (ISP08_02575).
7) 3-(Imidazol-4-yl)-2-oxopropyl phosphate <=> L-Histidinol phosphate. L-Histidinol phosphate + 2-Oxoglutarate <=> 3-(Imidazol-4-yl)-2-oxopropyl phosphate + L-Glutamate (R03243, EC 2.6.1.9). Catalysed by histidinol-phosphate aminotransferase: ISP08_02580, hisC (ISP08_10140).
8) L-Histidinol phosphate <=> L-Histidinol. Reaction R03013. No gene is listed for this step.
9) L-Histidinol <=> L-Histidinal. L-Histidinol + NAD+ <=> L-Histidinal + NADH + H+ (R03012, EC 1.1.1.23). Catalysed by histidinol dehydrogenase: ISP08_02585.
10) L-Histidinal <=> L-Histidine. L-Histidinal + H2O + NAD+ <=> L-Histidine + NADH + H+ (R01163, EC 1.1.1.23). Catalysed by histidinol dehydrogenase: ISP08_02585.

## Heme biosynthesis, plants and bacteria, glutamate => heme (module M00121, partly present)
1) L-Glutamate <=> L-Glutamyl-tRNA(Glu). Reaction R05578. No gene is listed for this step.
2) L-Glutamyl-tRNA(Glu) <=> (S)-4-Amino-5-oxopentanoate. Reaction R04109 (ISP08_05910), as in step 1 of module M00846.
3) (S)-4-Amino-5-oxopentanoate <=> 5-Aminolevulinate. Reaction R02272 (ISP08_04825, hemL), as in step 2 of module M00846.
4) 5-Aminolevulinate <=> Porphobilinogen. Reaction R00036 (hemB), as in step 3 of module M00846.
5) Porphobilinogen <=> Hydroxymethylbilane. Reaction R00084 (hemC), as in step 4 of module M00846.
6) Hydroxymethylbilane <=> Uroporphyrinogen III. Reaction R03165 (ISP08_05925), as in step 5 of module M00846.
7) Uroporphyrinogen III <=> Coproporphyrinogen III. Uroporphyrinogen III <=> Coproporphyrinogen III + 4 CO2 (R03197, EC 4.1.1.37). Catalysed by uroporphyrinogen decarboxylase: hemE (ISP08_05160).
8) Coproporphyrinogen III <=> Protoporphyrinogen IX. Reaction R03220 or R06895. No gene is listed for this step.
9) Protoporphyrinogen IX <=> Protoporphyrin. Protoporphyrinogen IX + 3 Oxygen <=> Protoporphyrin + 3 Hydrogen peroxide (R03222, EC 1.3.3.4). Catalysed by protoporphyrinogen/coproporphyrinogen III oxidase: ISP08_05170.
10) Protoporphyrin <=> Heme. Protoporphyrin + Fe2+ <=> Heme + 2 H+ (R00310, EC 4.98.1.1). Catalysed by protoporphyrin/coproporphyrin ferrochelatase: hemH (ISP08_05165).

## Lysine biosynthesis, DAP aminotransferase pathway, aspartate => lysine (module M00527, partly present)
1) L-Aspartate <=> 4-Phospho-L-aspartate. Reaction R00480 (ISP08_07185, ISP08_07500), as in step 1 of module M00018.
2) 4-Phospho-L-aspartate <=> L-Aspartate 4-semialdehyde. Reaction R02291 (ISP08_07180), as in step 2 of module M00018.
3) L-Aspartate 4-semialdehyde <=> (2S,4S)-4-Hydroxy-2,3,4,5-tetrahydrodipicolinate. L-Aspartate 4-semialdehyde + Pyruvate <=> (2S,4S)-4-Hydroxy-2,3,4,5-tetrahydrodipicolinate + H2O (R10147, EC 4.3.3.7). Catalysed by 4-hydroxy-tetrahydrodipicolinate synthase: ISP08_07175.
4) (2S,4S)-4-Hydroxy-2,3,4,5-tetrahydrodipicolinate <=> 2,3,4,5-Tetrahydrodipicolinate. 2,3,4,5-Tetrahydrodipicolinate + NAD+ + H2O <=> (2S,4S)-4-Hydroxy-2,3,4,5-tetrahydrodipicolinate + NADH + H+ (R04198, EC 1.17.1.8). Catalysed by 4-hydroxy-tetrahydrodipicolinate reductase: ISP08_07170. Alternatively: 2,3,4,5-Tetrahydrodipicolinate + NADP+ + H2O <=> (2S,4S)-4-Hydroxy-2,3,4,5-tetrahydrodipicolinate + NADPH + H+ (R04199, EC 1.17.1.8). Catalysed by 4-hydroxy-tetrahydrodipicolinate reductase: ISP08_07170.
5) 2,3,4,5-Tetrahydrodipicolinate <=> LL-2,6-Diaminoheptanedioate. Reaction R07613. No gene is listed for this step.
6) LL-2,6-Diaminoheptanedioate <=> meso-2,6-Diaminoheptanedioate. Reaction R02735. No gene is listed for this step.
7) meso-2,6-Diaminoheptanedioate <=> L-Lysine. meso-2,6-Diaminoheptanedioate <=> L-Lysine + CO2 (R00451, EC 4.1.1.20). Catalysed by diaminopimelate decarboxylase: lysA (ISP08_07150).

## C5 isoprenoid biosynthesis, mevalonate pathway (module M00095, partly present)
1) Acetyl-CoA <=> Acetoacetyl-CoA. 2 Acetyl-CoA <=> CoA + Acetoacetyl-CoA (R00238, EC 2.3.1.16, 2.3.1.9). Catalysed by acetyl-CoA C-acetyltransferase: ISP08_02245, ISP08_10860; acetyl-CoA acyltransferase: ISP08_01495.
2) Acetoacetyl-CoA + Acetyl-CoA <=> (S)-3-Hydroxy-3-methylglutaryl-CoA. (S)-3-Hydroxy-3-methylglutaryl-CoA + CoA <=> Acetyl-CoA + H2O + Acetoacetyl-CoA (R01978, EC 2.3.3.10). Catalysed by hydroxymethylglutaryl-CoA synthase: ISP08_02240.
3) (S)-3-Hydroxy-3-methylglutaryl-CoA <=> (R)-Mevalonate. Reaction R02082. No gene is listed for this step.
4) (R)-Mevalonate <=> (R)-5-Phosphomevalonate. ATP + (R)-Mevalonate <=> ADP + (R)-5-Phosphomevalonate (R02245, EC 2.7.1.36). Catalysed by mevalonate kinase: mvk (ISP08_10760).
5) (R)-5-Phosphomevalonate <=> (R)-5-Diphosphomevalonate. ATP + (R)-5-Phosphomevalonate <=> ADP + (R)-5-Diphosphomevalonate (R03245, EC 2.7.4.2). Catalysed by phosphomevalonate kinase: ISP08_10750.
6) (R)-5-Diphosphomevalonate <=> Isopentenyl diphosphate. ATP + (R)-5-Diphosphomevalonate <=> ADP + Orthophosphate + Isopentenyl diphosphate + CO2 (R01121, EC 4.1.1.33). Catalysed by diphosphomevalonate decarboxylase: mvaD (ISP08_10755).
7) Isopentenyl diphosphate <=> Dimethylallyl diphosphate (R01123, EC 5.3.3.2). Catalysed by isopentenyl-diphosphate Delta-isomerase: ISP08_03040.

## Ornithine-ammonia cycle (module M00978, partly present)
1) Ammonia <=> L-Glutamine. ATP + L-Glutamate + Ammonia <=> ADP + Orthophosphate + L-Glutamine (R00253, EC 6.3.1.2). Catalysed by glutamine synthetase: ISP08_01645, glnA (ISP08_07560).
2) L-Glutamine <=> Carbamoyl phosphate. 2 ATP + L-Glutamine + HCO3- + H2O <=> 2 ADP + Orthophosphate + L-Glutamate + Carbamoyl phosphate (R00575, EC 6.3.5.5). Catalysed by carbamoyl-phosphate synthase large subunit: carB (ISP08_08115); carbamoyl-phosphate synthase small subunit: carA (ISP08_08120).
3) Carbamoyl phosphate <=> L-Citrulline. Carbamoyl phosphate + L-Ornithine <=> Orthophosphate + L-Citrulline (R01398, EC 2.1.3.3). Catalysed by ornithine carbamoyltransferase: argF (ISP08_01950).
4) L-Citrulline <=> N-(L-Arginino)succinate. ATP + L-Citrulline + L-Aspartate <=> AMP + Diphosphate + N-(L-Arginino)succinate (R01954, EC 6.3.4.5). Catalysed by argininosuccinate synthase: ISP08_09120.
5) N-(L-Arginino)succinate <=> L-Arginine. N-(L-Arginino)succinate <=> Fumarate + L-Arginine (R01086, EC 4.3.2.1). Catalysed by argininosuccinate lyase: argH (ISP08_09125).
6) L-Arginine <=> CO2 + Ammonia. Reaction R13308. No gene is listed for this step.

## Glyoxylate cycle (module M00012, partly present)
1) Acetyl-CoA + Oxaloacetate <=> Citrate. Citrate + CoA <=> Acetyl-CoA + H2O + Oxaloacetate (R00351, EC 2.3.3.5). Catalysed by 2-methylcitrate synthase: ISP08_05805.
2) Citrate <=> cis-Aconitate. Citrate <=> cis-Aconitate + H2O (R01325, EC 4.2.1.3). Catalysed by aconitate hydratase A / 2-methylisocitrate dehydratase: acnA (ISP08_07380).
3) cis-Aconitate <=> Isocitrate. Isocitrate <=> cis-Aconitate + H2O (R01900, EC 4.2.1.3). Catalysed by aconitate hydratase A / 2-methylisocitrate dehydratase: acnA.
4) Isocitrate <=> Glyoxylate. Reaction R00479. No gene is listed for this step.
5) Acetyl-CoA + Glyoxylate => (S)-Malate. Reaction R00472 or R00473 then R10612. No gene is listed for this step.
6) (S)-Malate <=> Oxaloacetate. (S)-Malate + NAD+ <=> Oxaloacetate + NADH + H+ (R00342, EC 1.1.1.37). Catalysed by malate dehydrogenase: mdh (ISP08_01095).

## Phenylalanine biosynthesis, chorismate => phenylpyruvate => phenylalanine (module M00024, partly present)
1) Chorismate <=> Prephenate (R01715, EC 5.4.99.5). Catalysed by chorismate mutase: ISP08_06035; 3-deoxy-7-phosphoheptulonate synthase / chorismate mutase: ISP08_05590.
2) Prephenate <=> Phenylpyruvate. Prephenate <=> Phenylpyruvate + H2O + CO2 (R01373, EC 4.2.1.51). Catalysed by prephenate dehydratase: ISP08_04580.
3) Phenylpyruvate <=> L-Phenylalanine. L-Phenylalanine + 2-Oxoglutarate <=> Phenylpyruvate + L-Glutamate (R00694, EC 2.6.1.9). Catalysed by histidinol-phosphate aminotransferase: ISP08_02580, hisC.

## Further reactions
- Presqualene diphosphate <=> Squalene. Presqualene diphosphate + NADPH + H+ <=> Diphosphate + Squalene + NADP+ (R02872, EC 2.5.1.21). Catalysed by farnesyl-diphosphate farnesyltransferase: ISP08_12280.
- 3-Oxo-OPC8-CoA <=> OPC6-CoA. OPC6-CoA + Acetyl-CoA <=> CoA + 3-Oxo-OPC8-CoA (R07891, EC 2.3.1.16). Catalysed by acetyl-CoA acyltransferase: ISP08_01495.
- 3-Oxo-OPC6-CoA <=> OPC4-CoA. OPC4-CoA + Acetyl-CoA <=> CoA + 3-Oxo-OPC6-CoA (R07895, EC 2.3.1.16). Catalysed by acetyl-CoA acyltransferase: ISP08_01495.
- 3-Oxo-OPC4-CoA <=> (+)-7-Isojasmonic acid CoA. (+)-7-Isojasmonic acid CoA + Acetyl-CoA <=> CoA + 3-Oxo-OPC4-CoA (R07899, EC 2.3.1.16). Catalysed by acetyl-CoA acyltransferase: ISP08_01495.
- (S)-3-Hydroxy-3-methylglutaryl-CoA <=> (R)-Mevalonate. (R)-Mevalonate + CoA + 2 NAD+ <=> (S)-3-Hydroxy-3-methylglutaryl-CoA + 2 NADH + 2 H+ (R02081, EC 1.1.1.88). Catalysed by hydroxymethylglutaryl-CoA reductase: ISP08_02250.
- 2-Phosphoglycolate <=> Glycolate. 2-Phosphoglycolate + H2O <=> Glycolate + Orthophosphate (R01334, EC 3.1.3.18). Catalysed by phosphoglycolate phosphatase: ISP08_10930.
- Hydrogen peroxide <=> Oxygen. 2 Hydrogen peroxide <=> Oxygen + 2 H2O (R00009, EC 1.11.1.6). Catalysed by catalase: ISP08_01490, ISP08_07465.
- Glycine <=> L-Serine. 5,10-Methylenetetrahydrofolate + Glycine + H2O <=> Tetrahydrofolate + L-Serine (R00945, EC 2.1.2.1). Catalysed by glycine hydroxymethyltransferase: ISP08_04070.
- Hydroxypyruvate <=> D-Glycerate. D-Glycerate + NAD+ <=> Hydroxypyruvate + NADH + H+ (R01388, EC 1.1.1.26). Catalysed by glyoxylate reductase: ISP08_09270.
- Glycine <=> Ammonia. Glycine + Tetrahydrofolate + NAD+ <=> 5,10-Methylenetetrahydrofolate + Ammonia + CO2 + NADH + H+ (R01221, EC 1.4.1.27). Catalysed by glycine cleavage system P protein (glycine dehydrogenase) subunit 1: gcvPA (ISP08_06550); glycine cleavage system P protein (glycine dehydrogenase) subunit 2: gcvPB (ISP08_06555); dihydrolipoyl dehydrogenase: lpdA (ISP08_06635), lpdA (ISP08_08530); glycine cleavage system T protein (aminomethyltransferase): gcvT (ISP08_06545); glycine cleavage system H protein: gcvH (ISP08_09365).
- 2-Methoxy-6-all-trans-polyprenyl-1,4-benzoquinol <=> 5-Methoxy-2-methyl-3-(all-trans-polyprenyl)benzene-1,4-diol. S-Adenosyl-L-methionine + 2-Methoxy-6-all-trans-polyprenyl-1,4-benzoquinol <=> S-Adenosyl-L-homocysteine + 5-Methoxy-2-methyl-3-(all-trans-polyprenyl)benzene-1,4-diol (R09737, EC 2.1.1.201). Catalysed by demethylmenaquinone methyltransferase / 2-methoxy-6-polyprenyl-1,4-benzoquinol methylase: ISP08_06830.
- D-Fructose 6-phosphate <=> D-Mannose 6-phosphate. D-Mannose 6-phosphate <=> D-Fructose 6-phosphate (R00772, EC 5.3.1.8). Catalysed by mannose-6-phosphate isomerase: manA (ISP08_02035), ISP08_03910.
- 4-(Cytidine 5'-diphospho)-2-C-methyl-D-erythritol <=> 2-Phospho-4-(cytidine 5'-diphospho)-2-C-methyl-D-erythritol. 4-(Cytidine 5'-diphospho)-2-C-methyl-D-erythritol + ATP <=> 2-Phospho-4-(cytidine 5'-diphospho)-2-C-methyl-D-erythritol + ADP (R05634, EC 2.7.1.148). Catalysed by 4-diphosphocytidyl-2-C-methyl-D-erythritol kinase: ISP08_11460.
- Anthraniloyl-CoA <=> 2-Methylquinolin-4-ol. Anthraniloyl-CoA + 2 Malonyl-CoA <=> 2-Methylquinolin-4-ol + 3 CO2 + 3 CoA (R12049, EC 2.3.1.-). Catalysed by acyl carrier protein: ISP08_07950.
- Indoleglycerol phosphate <=> Indole. Indoleglycerol phosphate <=> Indole + D-Glyceraldehyde 3-phosphate (R02340, EC 4.2.1.20). Catalysed by tryptophan synthase alpha chain: ISP08_07260; tryptophan synthase beta chain: trpB.
- L-Methionine <=> S-Adenosyl-L-methionine. Orthophosphate + Diphosphate + S-Adenosyl-L-methionine <=> ATP + L-Methionine + H2O (R00177, EC 2.5.1.6). Catalysed by S-adenosylmethionine synthetase: ISP08_05360.
- Fe-coproporphyrin III <=> Heme. Fe-coproporphyrin III + 2 Hydrogen peroxide <=> Heme + 2 CO2 + 4 H2O (R11522, EC 1.3.98.5). Catalysed by hydrogen peroxide-dependent heme synthase: ISP08_10775.
- L-Arogenate <=> L-Phenylalanine. L-Arogenate <=> L-Phenylalanine + H2O + CO2 (R00691, EC 4.2.1.51). Catalysed by prephenate dehydratase: ISP08_04580.
- trans,trans-Farnesyl diphosphate <=> di-trans,poly-cis-Undecaprenyl diphosphate. trans,trans-Farnesyl diphosphate + 8 Isopentenyl diphosphate <=> di-trans,poly-cis-Undecaprenyl diphosphate + 8 Diphosphate (R06447, EC 2.5.1.31). Catalysed by undecaprenyl diphosphate synthase: ISP08_07815.
